Reactions with no subsystem in Thermanaerovibrio acidaminovorans (strain ATCC 49978 / DSM 6589 / Su883) (part 1 of 3)
Subsystem of Path2Models BMID000000141384, a genome-scale metabolic model of Thermanaerovibrio acidaminovorans (strain ATCC 49978 / DSM 6589 / Su883). It holds 459 reactions and 280 genes.

reaction | equation | compartment | EC | gene rule | PMID
R07464 | 4-methyl-5-(2-phosphonatooxyethyl)thiazole(2-) <-> C15815 + 1-deoxy-D-xylulose 5-phosphate(2-) + L-tyrosine zwitterion | intracellular | - | Taci_0145 | -
MNXR24802_i | 2-iminoacetate + 1-deoxy-D-xylulose 5-phosphate(2-) + a thiocarboxy-adenylated-[ThiS-Protein] <-> a ThiS sulfur-carrier protein + 2 H2O + (R,Z)- 2-(2-carboxy-4-methylthiazol-5(2H)-ylidene)ethyl phosphate | intracellular | 2.8.1.10 | - | -
MNXR24017_i | diphosphate(3-) + a carboxy-adenylated-[ThiS sulfur-carrier protein] <-> a ThiS sulfur-carrier protein + ATP | intracellular | 2.7.7.73 | - | -
MNXR62641_i | 2 H(+) + 2-Methyl-4-amino-5-hydroxymethylpyrimidine diphosphate + (R,Z)- 2-(2-carboxy-4-methylthiazol-5(2H)-ylidene)ethyl phosphate <-> diphosphate(3-) + CO(2) + thiamine(1+) monophosphate(2-) | intracellular | 2.5.1.3 | MetaCyc_GH4K_1775_MONOMER | -
pyruvate:NAD+ 2-oxidoreductase (CoA-acetylating) | CoA + pyruvate + NAD(+) <-> NADH(2-) + CO(2) + acetyl-CoA(4-) | intracellular | 1.2.1.-, 1.2.1.51, 1.2.4.1, 1.8.1.4, 2.3.1.12 | Taci_1437 or MetaCyc_GH4K_103_MONOMER | -
Tetrahydrosarcinapterin + Acetyl-CoA <=> 5-Methyl-H4SPT + CoA + CO | 5,6,7,8-tetrahydrosarcinapterin + acetyl-CoA(4-) <-> 5-methyltetrahydrosarcinapterin(4-) + CoA + carbon monoxide(1+) | intracellular | 2.3.1.- | Taci_0194 or Taci_0415 or Taci_0416 or Taci_0433 | -
MNXR24111_i | CoA + a [pyruvate dehydrogenase E2 protein] N6-S-acetyldihydrolipoyl-L-lysine <-> a [pyruvate dehydrogenase E2 protein] N6-dihydrolipoyl-L-lysine + acetyl-CoA(4-) | intracellular | 2.3.1.12 | - | -
MNXR24110_i | H(+) + NADH(2-) + a [pyruvate dehydrogenase E2 protein] N6-lipoyl-L-lysine <-> a [pyruvate dehydrogenase E2 protein] N6-dihydrolipoyl-L-lysine + NAD(+) | intracellular | 1.8.1.4 | - | -
2-Oxoglutarate dehydrogenase complex | CoA + 2-oxoglutarate + NAD(+) <-> NADH(2-) + CO(2) + succinyl-CoA(5-) | intracellular | 1.2.1.52, 1.2.4.2, 1.8.1.4, 2.3.1.61 | Taci_0585 or Taci_0586 or Taci_0587 or Taci_0588 or Taci_0614 or Taci_0615 or Taci_0964 or Taci_0965 or Taci_0966 or Taci_0967 | -
2-oxoglutarate:[dihydrolipoyllysine-residue succinyltransferase]-lipoyllysine 2-oxidoreductase (decarboxylating, acceptor-succinylating) | 2 H(+) + 2-oxoglutarate + Enzyme N6-(lipoyl)lysine <-> CO(2) + [Dihydrolipoyllysine-residue succinyltransferase] S-succinyldihydrolipoyllysine | intracellular | 1.2.4.2 | Taci_0585 or Taci_0586 or Taci_0587 or Taci_0588 or Taci_0614 or Taci_0615 or Taci_0964 or Taci_0965 or Taci_0966 or Taci_0967 | -
RXN-13158.c | NAD(+) + (2R,3S)-3-isopropylmalate(2-) <-> NADH(2-) + CO(2) + 4-methyl-2-oxopentanoate | intracellular | 1.1.1.85 | Taci_1368 or Taci_1612 or MetaCyc_GH4K_1412_MONOMER or MetaCyc_GH4K_1673_MONOMER | -
MNXR62057_i | H(+) + oxalyl-CoA(5-) <-> CO(2) + formyl-CoA | intracellular | 4.1.1.8 | MetaCyc_GH4K_1674_MONOMER | -
MNXR63855_i | formate + oxalyl-CoA(5-) <-> oxalate(2-) + formyl-CoA | intracellular | 2.8.3.16 | MetaCyc_GH4K_409_MONOMER | -
MNXR22393_i | 3 H(+) + L-threonate + oxalate(2-) <-> hydrogen peroxide + dehydroascorbate (bicyclic form) | intracellular | - | - | -
MNXR22391_i | H(+) + 2,3-diketogulonate <-> dehydroascorbate (bicyclic form) | intracellular | - | - | -
MNXR22392_i | H(+) + H2O + L-dehydroascorbate <-> dehydroascorbate (bicyclic form) | intracellular | - | - | -
MNXR22397_i | 3 H(+) + cyclic-2,3-O-oxalyl-L-threonate <-> dehydroascorbate (bicyclic form) | intracellular | - | - | -
MNXR62056_i | succinate(2-) + oxalyl-CoA(5-) <-> oxalate(2-) + succinyl-CoA | intracellular | 2.8.3.2 | - | -
MNXR62033_i | (R)-methylmalonyl-CoA <-> succinyl-CoA | intracellular | 5.4.99.2 | MetaCyc_GH4K_288_MONOMER | -
MNXR63788_i | H(+) + a palmitoyl-[acp] + malonyl-CoA <-> a 3-oxo-stearoyl-[acp] + CoA + CO(2) | intracellular | 2.3.1.41 | MetaCyc_GH4K_1139_MONOMER | -
RXN3O-1803 | a palmitoyl-[acp] + a malonyl-[acp] <-> a 3-oxo-stearoyl-[acp] + CO(2) + holo-[acyl-carrier protein] | intracellular | - | - | -
MNXR23932_i | H(+) + a 3-oxo-stearoyl-[acp] + NADPH <-> a (R)-3-hydroxystearoyl-[acp] + NADP(+) | intracellular | 1.1.1.100 | MetaCyc_GH4K_1136_MONOMER | -
MNXR23933_i | a trans-octadec-2-enoyl-[acp] + H2O <-> a (R)-3-hydroxystearoyl-[acp] | intracellular | 4.2.1.59 | - | -
MNXR3146_i | H(+) + (S)-2-hydroxy-2-ethyl-3-oxobutanoate + NADPH <-> (2R,3R)-2,3-dihydroxy-3-methylpentanoate + NADP(+) | intracellular | 1.1.1.86 | MetaCyc_GH4K_1669_MONOMER | -
hydrogen:NADP+ oxidoreductase | H(+) + NADPH <-> NADP(+) + H2 | intracellular | 1.12.1.2, 1.12.1.3 | MetaCyc_GH4K_148_MONOMER | -
hydrogen:ferredoxin oxidoreductase | 2 H(+) + reduced ferredoxin <-> oxidized ferredoxin + H2 | intracellular | 1.12.7.2, 1.12.99.- | MetaCyc_GH4K_150_MONOMER | -
L-glutamate:ferredoxin oxidoreductase (deaminating) | 3 H(+) + NH4(+) + 2 reduced ferredoxin + 2-oxoglutarate <-> 2 oxidized ferredoxin + H2O + L-glutamate | intracellular | 1.4.7.1 | MetaCyc_GH4K_1150_MONOMER | -
3-(indol-3-yl)pyruvate:ferredoxin oxidoreductase (decarboxylating,CoA-indole-acetylating) | CO(2) + reduced ferredoxin + indol-3-ylacetyl-CoA(4-) <-> CoA + oxidized ferredoxin + 3-(indol-3-yl)pyruvate | intracellular | 1.2.7.8 | MetaCyc_GH4K_377_MONOMER | -
aldehyde:ferredoxin oxidoreductase | 3 H(+) + 2 reduced ferredoxin + fatty acid anion <-> 2 oxidized ferredoxin + H2O + aldehyde | intracellular | 1.2.7.5 | MetaCyc_GH4K_217_MONOMER or MetaCyc_GH4K_474_MONOMER or MetaCyc_GH4K_813_MONOMER | -
L-Lysine:2-oxoglutarate 6-aminotransferase | 2-oxoglutarate + L-lysinium(1+) <-> allysine zwitterion + L-glutamate | intracellular | 2.6.1.36 | Taci_1141 or MetaCyc_GH4K_1180_MONOMER | -
MNXR37935_i | a 5,10-methylene-tetrahydrofolate + ATP + L-glutamate <-> a 5,10-methylene-tetrahydrofolate + ADP + phosphate | intracellular | 6.3.2.17 | MetaCyc_GH4K_977_MONOMER | -
MNXR37110_i | ATP + an N10-formyl-tetrahydrofolate + L-glutamate <-> ADP + an N10-formyl-tetrahydrofolate + phosphate | intracellular | 6.3.2.17 | MetaCyc_GH4K_977_MONOMER | -
MNXR22733_i | 5,10-methenyl-tetrahydropteroyl-[γ-Glu](n) + H2O <-> an N10-formyl-tetrahydrofolate | intracellular | 3.5.4.9 | MetaCyc_GH4K_1125_MONOMER | -
MNXR22734_i | ADP + an N10-formyl-tetrahydrofolate + phosphate <-> a tetrahydrofolate-glutamate + ATP + formate | intracellular | 6.3.4.3 | MetaCyc_GH4K_829_MONOMER | -
GTP 7,8-8,9-dihydrolase | H2O + GTP <-> H(+) + formate + 7,8-dihydroneopterin 3'-triphosphate(4-) | intracellular | 3.5.4.16 | MetaCyc_GH4K_1309_MONOMER | -
glycinamide ribonucleotide transformylase | H(+) + N(2)-formyl-N(1)-(5-phospho-D-ribosyl)glycinamide(2-) + ADP + phosphate <-> ATP + formate + N(1)-(5-phospho-D-ribosyl)glycinamide(1-) | intracellular | 2.1.2.- | MetaCyc_GH4K_766_MONOMER | -
Formyl-L-methionyl peptide amidohydrolase | H2O + formyl-L-methionyl peptide <-> H(+) + formate + methionyl peptide | intracellular | 3.5.1.88 | MetaCyc_GH4K_1057_MONOMER | -
R09094 | H(+) + formate <-> CO(2) + H2 | intracellular | - | - | -
MNXR37413_i | a 3-oxo-pimelyl-[acp] methyl ester + CO(2) + holo-[acyl-carrier protein] <-> a glutaryl-[acp] methyl ester + a malonyl-[acp] | intracellular | 2.3.1.41 | MetaCyc_GH4K_1139_MONOMER | -
MNXR21508_i | H(+) + an enoylglutaryl-[acp] methyl ester + NADPH <-> a glutaryl-[acp] methyl ester + NADP(+) | intracellular | 1.3.1.10 | MetaCyc_GH4K_1138_MONOMER | -
MNXR24381_i | a (1'-hydroxy-3',5'-dioxo-2'-(3''-oxobutanoyl)cyclohexyl)-3,5-dioxohexanethioate-[PKS-acp] + NADPH <-> a (1',5'-dihydroxy-3'-oxo-2'-(3''-oxobutanoyl)cyclohexyl)-3,5-dioxohexanethioate-[PKS-acp] + NADP(+) | intracellular | 1.3.1.- | MetaCyc_GH4K_676_MONOMER or MetaCyc_GH4K_1702_MONOMER | -
MNXR23866_i | H(+) + NADPH + a trans hex-2-enoyl-[acp] <-> NADP(+) + a hexanoyl-[acp] | intracellular | 1.3.1.39 | MetaCyc_GH4K_1138_MONOMER | -
MNXR63793_i | H(+) + a hexanoyl-[acp] + malonyl-CoA <-> CoA + CO(2) + a 3-oxo-octanoyl-[acp] | intracellular | 2.3.1.41 | MetaCyc_GH4K_1139_MONOMER | -
MNXR37881_i | CO(2) + a 3-oxo-octanoyl-[acp] + holo-[acyl-carrier protein] <-> a malonyl-[acp] + a hexanoyl-[acp] | intracellular | 2.3.1.41 | - | -
MNXR64084_i | a cis-delta15-C34:1-[acp] + a malonyl-[acp] <-> a cis-delta17-3-oxo-C36:1-[acp] + CO(2) + holo-[acyl-carrier protein] | intracellular | 2.3.1.41 | MetaCyc_GH4K_1139_MONOMER | -
MNXR64086_i | H(+) + a cis-delta17-3-oxo-C36:1-[acp] + NADPH <-> a cis-delta17-3-hydroxyC36:1-[acp] + NADP(+) | intracellular | 1.1.1.100 | MetaCyc_GH4K_1136_MONOMER | -
MNXR1262_i | H(+) + cobalt-precorrin-6A + NADPH <-> cobalt-precorrin-6B + NADP(+) | intracellular | - | MetaCyc_GH4K_49_MONOMER | -
MNXR17541_i | H(+) + S-adenosyl-L-homocysteine + cobalt-precorrin-7 <-> S-adenosyl-L-methionine + cobalt-precorrin-6B | intracellular | 2.1.1.- | - | -
S-adenosyl-L-methionine:uroporphyrinogen-III C-methyltransferase | H(+) + S-adenosyl-L-homocysteine + precorrin-1(8-) <-> S-adenosyl-L-methionine + uroporphyrinogen III(8-) | intracellular | 2.1.1.107 | MetaCyc_GH4K_45_MONOMER | -
MNXR5286_i | H(+) + 2 S-adenosyl-L-homocysteine + precorrin-2(7-) <-> 2 S-adenosyl-L-methionine + uroporphyrinogen III(8-) | intracellular | 2.1.1.107 | MetaCyc_GH4K_251_MONOMER | -
MNXR24120_i | 2 H(+) + an epoxyqueuosine34 in tRNA + adenine + L-methionine zwitterion <-> a 7-aminomethyl-7-deazaguanosine34 in tRNA + S-adenosyl-L-methionine | intracellular | 2.4.99.17 | MetaCyc_GH4K_947_MONOMER | -
MNXR63854_i | 7-ammoniomethyl-7-deazaguanine + a guanine34 in tRNA <-> a 7-aminomethyl-7-deazaguanosine34 in tRNA + guanine | intracellular | 2.4.2.29 | MetaCyc_GH4K_1234_MONOMER | -
MNXR24172_i | H2O + guanosine <-> aldehydo-D-ribose + guanine | intracellular | 3.2.2.1 | MetaCyc_GH4K_567_MONOMER | -
MNXR5507_i | H2O + cytidine <-> aldehydo-D-ribose + cytosine | intracellular | 3.2.2.- | - | -
MNXR6175_i | H2O + uridine <-> uracil + aldehydo-D-ribose | intracellular | 3.2.2.3 | MetaCyc_GH4K_567_MONOMER | -
MNXR62121_i | H(+) + H2O + pyrimidine nucleoside <-> aldehydo-D-ribose + pyrimidine nucleobase | intracellular | 3.2.2.8 | MetaCyc_GH4K_567_MONOMER | -
MNXR24255_i | beta-D-ribose <-> aldehydo-D-ribose | intracellular | - | - | -
MNXR62085_i | H(+) + queuine + a guanine34 in tRNA <-> guanine + queuosine at position 34 of a tRNA | intracellular | 2.4.2.29 | MetaCyc_GH4K_1234_MONOMER | -
MNXR49556_i | an epoxyqueuosine34 in tRNA <-> queuosine at position 34 of a tRNA | intracellular | - | - | -
MNXR57578_i | 2 H(+) + 2-iminoacetate + 5'-deoxyadenosine + L-methionine zwitterion + 4-methylphenol + an oxidized electron acceptor <-> S-adenosyl-L-methionine + AH2 + L-tyrosine zwitterion | intracellular | 4.1.99.19 | MetaCyc_GH4K_145_MONOMER | -
NADH:acceptor oxidoreductase | H(+) + NADH(2-) + an oxidized electron acceptor <-> AH2 + NAD(+) | intracellular | 1.6.99.3, 1.6.99.5 | MetaCyc_GH4K_149_MONOMER or MetaCyc_GH4K_471_MONOMER | -
MNXR63289_i | H(+) + 2-acetyllactate + an oxidized electron acceptor <-> CO(2) + butane-2,3-dione + AH2 | intracellular | - | - | -
MNXR62255_i | 2 H(+) + ascorbate + an oxidized electron acceptor <-> AH2 + Ascorbate radical | intracellular | - | - | -
MNXR57496_i | H(+) + ascorbate + L-dehydroascorbate <-> 2 Ascorbate radical | intracellular | 1.11.1.11 | - | -
MNXR56782_i | 2 H2O + 2 Ascorbate radical <-> 2 H(+) + 2 ascorbate + hydrogen peroxide | intracellular | 1.11.1.11 | - | -
MNXR22154_i | H(+) + 2 ascorbate + hydrogen peroxide <-> ascorbate + 2 H2O + L-dehydroascorbate | intracellular | 1.11.1.11 | - | -
MNXR37315_i | a 3-oxo-cis-Δ7-tetradecenoyl-[acp] + CO(2) + holo-[acyl-carrier protein] <-> a cis-Δ5-dodecenoyl-[acp] + a malonyl-[acp] | intracellular | 2.3.1.41 | MetaCyc_GH4K_1139_MONOMER | -
MNXR24132_i | H(+) + a trans-Δ3-cis-Δ5-dodecenoyl-[acp] + NADPH <-> a cis-Δ5-dodecenoyl-[acp] + NADP(+) | intracellular | 1.3.1.10 | MetaCyc_GH4K_1138_MONOMER | -
MNXR23876_i | H(+) + NADPH + a trans dodec-2-enoyl-[acp] <-> NADP(+) + a dodecanoyl-[acp] | intracellular | 1.3.1.39 | MetaCyc_GH4K_1138_MONOMER | -
MNXR37884_i | CO(2) + a 3-oxo-myristoyl-[acp] + holo-[acyl-carrier protein] <-> a dodecanoyl-[acp] + a malonyl-[acp] | intracellular | 2.3.1.41 | - | -
MNXR64009_i | a cis-delta17-C36:1-[acp] + a malonyl-[acp] <-> a cis-delta19-3-oxo-C38:1-[acp] + CO(2) + holo-[acyl-carrier protein] | intracellular | 2.3.1.41 | MetaCyc_GH4K_1139_MONOMER | -
MNXR64012_i | H(+) + a cis-delta19-3-oxo-C38:1-[acp] + NADPH <-> a cis-delta19-3-hydroxyC38:1-[acp] + NADP(+) | intracellular | 1.1.1.100 | MetaCyc_GH4K_1136_MONOMER | -
RXN-14014 | (S)-2,3,4,5-tetrahydrodipicolinate(2-) + NADP(+) + H2O <-> (4S)-4-hydroxy-2,3,4,5-tetrahydro-(2S)-dipicolinate + NADPH + H(+) | intracellular | - | MetaCyc_GH4K_1654_MONOMER | -
MNXR23883_i | H(+) + NADPH + a trans hexadecenoyl-[acp] <-> a palmitoyl-[acp] + NADP(+) | intracellular | 1.3.1.39 | MetaCyc_GH4K_1138_MONOMER | -
MNXR37887_i | H2O + a palmitoyl-[acp] <-> H(+) + palmitate + holo-[acyl-carrier protein] | intracellular | 3.1.2.14 | - | -
MNXR64020_i | a cis-delta11-3-oxo-C30:1-[acp] + CO(2) + holo-[acyl-carrier protein] <-> a cis-delta9-C28:1-[acp] + a malonyl-[acp] | intracellular | 2.3.1.41 | MetaCyc_GH4K_1139_MONOMER | -
MNXR64045_i | a cis-delta5-C24:1-[acp] + a malonyl-[acp] <-> a cis-delta7-3-oxo-C26:1-[acp] + CO(2) + holo-[acyl-carrier protein] | intracellular | 2.3.1.41 | MetaCyc_GH4K_1139_MONOMER | -
MNXR64052_i | H(+) + a cis-delta7-3-oxo-C26:1-[acp] + NADPH <-> a cis-delta7-3-hydroxyC26:1-[acp] + NADP(+) | intracellular | 1.1.1.100 | MetaCyc_GH4K_1136_MONOMER | -
MNXR23880_i | H(+) + NADPH + a trans tetradec-2-enoyl-[acp] <-> NADP(+) + a myristoyl-[acp] | intracellular | 1.3.1.39 | MetaCyc_GH4K_1138_MONOMER | -
MNXR63797_i | H(+) + a myristoyl-[acp] + malonyl-CoA <-> CoA + CO(2) + a 3-oxo-palmitoyl-[acp] | intracellular | 2.3.1.41 | MetaCyc_GH4K_1139_MONOMER | -
MNXR37885_i | CO(2) + a 3-oxo-palmitoyl-[acp] + holo-[acyl-carrier protein] <-> a myristoyl-[acp] + a malonyl-[acp] | intracellular | 2.3.1.41 | MetaCyc_GH4K_1139_MONOMER | -
MNXR23953_i | H(+) + NADH(2-) + a trans tetradec-2-enoyl-[acp] <-> a myristoyl-[acp] + NAD(+) | intracellular | 1.3.1.9 | - | -
MNXR37201_i | holo-[acyl-carrier protein] + Kdo2-lipid A(6-) <-> (KDO)2-(lauroyl)-lipid IVA + a myristoyl-[acp] | intracellular | 2.3.1.- | MetaCyc_GH4K_306_MONOMER or MetaCyc_GH4K_1624_MONOMER | -
L-Histidinol:NAD+ oxidoreductase | 3 H(+) + 2 NADH(2-) + L-histidine zwitterion <-> L-histidinol(1+) + H2O + 2 NAD(+) | intracellular | 1.1.1.23 | Taci_0033 or MetaCyc_GH4K_33_MONOMER | -
RXN0-7024 | (-)-ureidoglycolate + NAD(+) <-> oxalurate + NADH(2-) + H(+) | intracellular | - | - | -
MNXR11142_i | H(+) + NADH(2-) + D-proline zwitterion <-> 5-aminopentanoate + NAD(+) | intracellular | 1.21.4.-, 1.21.4.1 | MetaCyc_GH4K_1175_MONOMER | -
MNXR61936_i | 2 H(+) + NADH(2-) + sirohydrochlorin <-> H(+) + precorrin-2(7-) + NAD(+) | intracellular | 1.3.1.76 | MetaCyc_GH4K_45_MONOMER | -
MNXR4115_i | H(+) + precorrin-3A(7-) + S-adenosyl-L-homocysteine <-> S-adenosyl-L-methionine + precorrin-2(7-) | intracellular | 2.1.1.130 | MetaCyc_GH4K_48_MONOMER | -
MNXR63613_i | 4 H(+) + cobalt-precorrin-2 <-> precorrin-2(7-) + Co(2+) | intracellular | 4.99.1.3 | MetaCyc_GH4K_54_MONOMER | -
MNXR6043_i | S-adenosyl-L-homocysteine + precorrin-2(7-) <-> S-adenosyl-L-methionine + precorrin-1(8-) | intracellular | 2.1.1.107 | MetaCyc_GH4K_48_MONOMER or MetaCyc_GH4K_49_MONOMER or MetaCyc_GH4K_251_MONOMER or MetaCyc_GH4K_1237_MONOMER | -
RXN-13824 | precorrin-6B + S-adenosyl-L-methionine <-> precorrin-7: C44H52N4O14 + S-adenosyl-L-homocysteine + CO(2) + 3 H(+) | intracellular | - | MetaCyc_GH4K_51_MONOMER | -
MNXR49698_i | S-adenosyl-L-homocysteine + a methylated methyl acceptor <-> S-adenosyl-L-methionine + a demethylated methyl acceptor | intracellular | 2.1.1.- | - | -
RXN-13826 | precorrin-7: C44H52N4O14 + S-adenosyl-L-methionine <-> precorrin-8X(7-) + S-adenosyl-L-homocysteine + 2 H(+) | intracellular | - | - | -
MNXR24116_i | H(+) + S-adenosyl-L-homocysteine + a [protein]-N5-methyl-L-glutamine <-> S-adenosyl-L-methionine + a [protein]-L-glutamine | intracellular | - | MetaCyc_GH4K_835_MONOMER | -
MNXR61902_i | H2O + a [protein]-L-glutamine <-> NH4(+) + peptidyl-glutamate | intracellular | 3.5.1.44 | MetaCyc_GH4K_356_MONOMER or MetaCyc_GH4K_1354_MONOMER | -
MNXR62022_i | methanol + peptidyl-glutamate <-> a protein-L-glutamate--O5-methyl-ester + H2O | intracellular | 3.1.1.61 | MetaCyc_GH4K_356_MONOMER or MetaCyc_GH4K_1354_MONOMER | -
MNXR61903_i | S-adenosyl-L-methionine + peptidyl-glutamate <-> a protein-L-glutamate--O5-methyl-ester + S-adenosyl-L-homocysteine | intracellular | 2.1.1.80 | MetaCyc_GH4K_360_MONOMER or MetaCyc_GH4K_889_MONOMER | -
MNXR9219_i | 2 H(+) + S-adenosyl-L-methionine + cobalt-precorrin-7 <-> CO(2) + S-adenosyl-L-homocysteine + cobalt-precorrin-8x | intracellular | 2.1.1.196 | - | -
MNXR37818_i | cobalt-precorrin-8x <-> cobyrinate | intracellular | - | MetaCyc_GH4K_55_MONOMER | -
MNXR63614_i | 2 H2O + 2 ATP + 2 L-glutamine zwitterion + cobyrinate <-> 3 H(+) + 2 ADP + 2 L-glutamate + 2 phosphate + cob(II)yrinic acid a,c diamide(4-) | intracellular | 6.3.5.11 | MetaCyc_GH4K_391_MONOMER or MetaCyc_GH4K_1787_MONOMER | -
MNXR62101_i | 3 H(+) + flavin mononucleotide + 2 cob(I)yrinate a,c-diamide <-> FMNH2 + 2 cob(II)yrinic acid a,c diamide(4-) | intracellular | 1.16.8.1 | - | -
MNXR23444_i | H(+) + NADH(2-) + FMNH2 + dioxygen <-> 5,6-dimethylbenzimidazole + D-erythrose 4-phosphate(2-) + unknown + NAD(+) | intracellular | 1.14.99.40 | - | -
MNXR23950_i | H(+) + NADH(2-) + a trans oct-2-enoyl-[acp] <-> an octanoyl-[acp] + NAD(+) | intracellular | 1.3.1.9 | MetaCyc_GH4K_1138_MONOMER | -
MNXR63794_i | H(+) + an octanoyl-[acp] + malonyl-CoA <-> CoA + CO(2) + a 3-oxo-decanoyl-[acp] | intracellular | 2.3.1.41 | MetaCyc_GH4K_1139_MONOMER | -
MNXR37882_i | CO(2) + a 3-oxo-decanoyl-[acp] + holo-[acyl-carrier protein] <-> an octanoyl-[acp] + a malonyl-[acp] | intracellular | 2.3.1.41 | - | -
MNXR23869_i | H(+) + NADPH + a trans oct-2-enoyl-[acp] <-> NADP(+) + an octanoyl-[acp] | intracellular | 1.3.1.39 | - | -
MNXR23862_i | H(+) + NADPH + a crotonyl-[acp] <-> NADP(+) + a butyryl-[acp] | intracellular | 1.3.1.39 | MetaCyc_GH4K_1138_MONOMER | -
MNXR23948_i | H(+) + NADH(2-) + a crotonyl-[acp] <-> a butyryl-[acp] + NAD(+) | intracellular | 1.3.1.9 | - | -
MNXR63792_i | H(+) + a butyryl-[acp] + malonyl-CoA <-> CoA + CO(2) + a 3-oxo-hexanoyl-[acp] | intracellular | 2.3.1.41 | MetaCyc_GH4K_1139_MONOMER | -
MNXR37880_i | CO(2) + a 3-oxo-hexanoyl-[acp] + holo-[acyl-carrier protein] <-> a butyryl-[acp] + a malonyl-[acp] | intracellular | 2.3.1.41 | - | -
MNXR64034_i | a cis-delta11-C30:1-[acp] + a malonyl-[acp] <-> a cis-delta13-3-oxo-C32:1-[acp] + CO(2) + holo-[acyl-carrier protein] | intracellular | 2.3.1.41 | MetaCyc_GH4K_1139_MONOMER | -
MNXR64039_i | H(+) + a cis-delta13-3-oxo-C32:1-[acp] + NADPH <-> a cis-delta13-3-hydroxyC32:1-[acp] + NADP(+) | intracellular | 1.1.1.100 | MetaCyc_GH4K_1136_MONOMER | -
Acyl-[acyl-carrier protein]:NADP+ oxidoreductase | H(+) + a trans-2-enoyl-[acyl-carrier protein] + NADPH <-> NADP(+) + acyl-[acyl-carrier protein] | intracellular | 1.3.1.10, 1.3.1.39 | MetaCyc_GH4K_1138_MONOMER | -
acyl-ACP:1-acyl-sn-glycerol-3-phosphate 2-O-acyltransferase | a 1,2-diacylglycerol-3-phosphate + holo-[acyl-carrier protein] <-> 1-acyl-sn-glycerol 3-phosphate + acyl-[acyl-carrier protein] | intracellular | 2.3.1.51 | MetaCyc_GH4K_790_MONOMER | -
MNXR63931_i | a 1,2-diacylglycerol-3-phosphate + holo-[acyl-carrier protein] <-> 1-acyl-sn-glycerol 3-phosphate + a 2,3,4-saturated fatty acyl-[acp] | intracellular | 2.3.1.51 | - | -
MNXR36837_i | CO(2) + a 3-oxoacyl-[acp] + holo-[acyl-carrier protein] <-> a 2,3,4-saturated fatty acyl-[acp] + a malonyl-[acp] | intracellular | 2.3.1.41 | MetaCyc_GH4K_1134_MONOMER or MetaCyc_GH4K_1139_MONOMER | -
MNXR20331_i | H(+) + a trans-2-enoyl-[acyl-carrier protein] + NADPH <-> NADP(+) + a 2,3,4-saturated fatty acyl-[acp] | intracellular | 1.3.1.10 | - | -
MNXR20330_i | H(+) + NADH(2-) + a trans-2-enoyl-[acyl-carrier protein] <-> a 2,3,4-saturated fatty acyl-[acp] + NAD(+) | intracellular | 1.3.1.9 | - | -
acyl-[acyl-carrier-protein]:NAD+ oxidoreductase | H(+) + NADH(2-) + a trans-2-enoyl-[acyl-carrier protein] <-> NAD(+) + acyl-[acyl-carrier protein] | intracellular | 1.3.1.9 | MetaCyc_GH4K_1138_MONOMER | -
MNXR61508_i | CO(2) + a 3-oxoacyl-[acp] + holo-[acyl-carrier protein] <-> a malonyl-[acp] + acyl-[acyl-carrier protein] | intracellular | 2.3.1.41 | MetaCyc_GH4K_1139_MONOMER | -
MNXR64047_i | a cis-delta13-C32:1-[acp] + a malonyl-[acp] <-> a cis-delta15-3-oxo-C34:1-[acp] + CO(2) + holo-[acyl-carrier protein] | intracellular | 2.3.1.41 | MetaCyc_GH4K_1139_MONOMER | -
MNXR64051_i | H(+) + a cis-delta15-3-oxo-C34:1-[acp] + NADPH <-> a cis-delta15-3-hydroxyC34:1-[acp] + NADP(+) | intracellular | 1.1.1.100 | MetaCyc_GH4K_1136_MONOMER | -
MNXR23872_i | H(+) + NADPH + a trans-Δ2-decenoyl-[acp] <-> NADP(+) + a decanoyl-[acp] | intracellular | 1.3.1.39 | - | -
MNXR23951_i | H(+) + NADH(2-) + a trans-Δ2-decenoyl-[acp] <-> a decanoyl-[acp] + NAD(+) | intracellular | 1.3.1.9 | - | -
MNXR37883_i | CO(2) + a 3-oxo-dodecanoyl-[acp] + holo-[acyl-carrier protein] <-> a decanoyl-[acp] + a malonyl-[acp] | intracellular | 2.3.1.41 | - | -
MNXR63795_i | H(+) + a decanoyl-[acp] + malonyl-CoA <-> CoA + CO(2) + a 3-oxo-dodecanoyl-[acp] | intracellular | 2.3.1.41 | MetaCyc_GH4K_1139_MONOMER | -
MNXR23874_i | H(+) + NADPH + a 3-oxo-dodecanoyl-[acp] <-> a (R)-3-hydroxydodecanoyl-[acp] + NADP(+) | intracellular | 1.1.1.100 | MetaCyc_GH4K_1136_MONOMER | -
MNXR23875_i | H2O + a trans dodec-2-enoyl-[acp] <-> a (R)-3-hydroxydodecanoyl-[acp] | intracellular | 4.2.1.59 | - | -
MNXR20971_i | H(+) + a trans-Δ3-cis-Δ9-hexadecenoyl-[acp] + NADPH <-> NADP(+) + a palmitoleoyl-[acp] | intracellular | 1.3.1.10 | MetaCyc_GH4K_1138_MONOMER | -
MNXR37888_i | H2O + a palmitoleoyl-[acp] <-> H(+) + holo-[acyl-carrier protein] + palmitoleate | intracellular | 3.1.2.14 | - | -
MNXR64038_i | a cis-docos-3-enoyl-[acp] + a malonyl-[acp] <-> a cis-delta5-3-oxo-C24:1-[acp] + CO(2) + holo-[acyl-carrier protein] | intracellular | 2.3.1.41 | MetaCyc_GH4K_1139_MONOMER | -
MNXR64080_i | H(+) + a cis-delta5-3-oxo-C24:1-[acp] + NADPH <-> a cis-delta5-3-hydroxyC24:1-[acp] + NADP(+) | intracellular | 1.1.1.100 | MetaCyc_GH4K_1136_MONOMER | -
RXN3O-5293 | a stearoyl-[acp] + NADP(+) <-> a trans-octadec-2-enoyl-[acp] + NADPH + H(+) | intracellular | - | - | -
MNXR23934_i | H(+) + NADH(2-) + a trans-octadec-2-enoyl-[acp] <-> a stearoyl-[acp] + NAD(+) | intracellular | 1.3.1.9 | - | -
MNXR63775_i | H2O + a stearoyl-[acp] <-> H(+) + stearate + holo-[acyl-carrier protein] | intracellular | 3.1.2.14 | - | -
MNXR38007_i | 1-palmitoyl-sn-glycerol 3-phosphate + a palmitoyl-[acp] <-> dipalmitoyl phosphatidate + holo-[acyl-carrier protein] | intracellular | 2.3.1.51 | - | -
MNXR47463_i | CO(2) + an acetoacetyl-[acp] + holo-[acyl-carrier protein] <-> acetyl-[acyl-carrier protein] + a malonyl-[acp] | intracellular | 2.3.1.41 | MetaCyc_GH4K_1134_MONOMER | -
MNXR24531_i | CoA + CO(2) + a 3-oxo-behenoyl-[acp] <-> icosanoyl-CoA(4-) + a malonyl-[acp] | intracellular | 2.3.1.41 | MetaCyc_GH4K_1134_MONOMER or MetaCyc_GH4K_1139_MONOMER | -
MNXR64018_i | a cis-delta19-C38:1-[acp] + a malonyl-[acp] <-> a cis-delta21-3-oxo-C40:1-[acp] + CO(2) + holo-[acyl-carrier protein] | intracellular | 2.3.1.41 | - | -
MNXR64043_i | H(+) + a cis-delta21-3-oxo-C40:1-[acp] + NADPH <-> a cis-delta21-3-hydroxyC40:1-[acp] + NADP(+) | intracellular | 1.1.1.100 | MetaCyc_GH4K_1136_MONOMER | -
MNXR20967_i | H(+) + a trans-Δ3-cis-Δ7-tetradecenoyl-[acp] + NADPH <-> a cis-Δ7-tetradecenoyl-[acp] + NADP(+) | intracellular | 1.3.1.10 | MetaCyc_GH4K_1138_MONOMER | -
MNXR37316_i | a 3-oxo-cis-Δ9-hexadecenoyl-[acp] + CO(2) + holo-[acyl-carrier protein] <-> a cis-Δ7-tetradecenoyl-[acp] + a malonyl-[acp] | intracellular | 2.3.1.41 | - | -
MNXR64033_i | a cis-delta7-C26:1-[acp] + a malonyl-[acp] <-> a cis-delta9-3-oxo-C28:1-[acp] + CO(2) + holo-[acyl-carrier protein] | intracellular | 2.3.1.41 | - | -
MNXR64035_i | H(+) + a cis-delta9-3-oxo-C28:1-[acp] + NADPH <-> a cis-delta9-3-hydroxyC28:1-[acp] + NADP(+) | intracellular | 1.1.1.100 | MetaCyc_GH4K_1136_MONOMER | -
MNXR21512_i | H(+) + an enoylpimelyl-[acp] methyl ester + NADPH <-> a pimelyl-[acp] methyl ester + NADP(+) | intracellular | 1.3.1.10 | MetaCyc_GH4K_1138_MONOMER | -
MNXR64079_i | H(+) + a cis,cis-delta17,29-3-oxo-C48:2-[acp] + NADPH <-> a cis,cis-delta17,29-3-hydroxyC48:2-[acp] + NADP(+) | intracellular | 1.1.1.100 | MetaCyc_GH4K_1136_MONOMER | -
MNXR64021_i | H(+) + a cis-delta11-3-oxo-C30:1-[acp] + NADPH <-> a cis-delta11-3-hydroxyC30:1-[acp] + NADP(+) | intracellular | 1.1.1.100 | MetaCyc_GH4K_1136_MONOMER | -
MNXR23882_i | H(+) + NADPH + a 3-oxo-palmitoyl-[acp] <-> an (R)-3-hydroxypalmitoyl-[acp] + NADP(+) | intracellular | 1.1.1.100 | MetaCyc_GH4K_1136_MONOMER | -
MNXR20008_i | H2O + a trans hexadecenoyl-[acp] <-> an (R)-3-hydroxypalmitoyl-[acp] | intracellular | 4.2.1.59 | - | -
MNXR64031_i | H(+) + a cis,cis-delta13,25-3-oxo-C44:2-[acp] + NADPH <-> a cis,cis-delta13,25-3-hydroxyC44:2-[acp] + NADP(+) | intracellular | 1.1.1.100 | MetaCyc_GH4K_1136_MONOMER | -
MNXR23892_i | H(+) + a 3-oxo-cis-vaccenoyl-[acp] + NADPH <-> a (R)-3-hydroxy-cis-vaccenoyl-[acp] + NADP(+) | intracellular | 1.1.1.100 | MetaCyc_GH4K_1136_MONOMER | -
MNXR23893_i | a (R)-3-hydroxy-cis-vaccenoyl-[acp] <-> a cis-vaccen-2-enoyl-[acp] + H2O | intracellular | 4.2.1.59 | - | -
MNXR23894_i | H(+) + a cis-vaccen-2-enoyl-[acp] + NADPH <-> a cis-vaccenoyl-[acp] + NADP(+) | intracellular | - | - | -
MNXR37890_i | H(+) + cis-vaccenate + holo-[acyl-carrier protein] <-> a cis-vaccenoyl-[acp] + H2O | intracellular | 3.1.2.14 | - | -
MNXR20965_i | H(+) + a 3-oxo-cis-Δ7-tetradecenoyl-[acp] + NADPH <-> a 3R-hydroxy cis Δ7-tetradecenoyl-[acp] + NADP(+) | intracellular | 1.1.1.100 | MetaCyc_GH4K_1136_MONOMER | -
MNXR20966_i | a 3R-hydroxy cis Δ7-tetradecenoyl-[acp] <-> a trans-Δ3-cis-Δ7-tetradecenoyl-[acp] + H2O | intracellular | 4.2.1.59 | - | -
MNXR64085_i | H(+) + a cis,cis-delta11,29-3-oxo-C48:2-[acp] + NADPH <-> a cis,cis-delta11,29-3-hydroxy C48:2-[acp] + NADP(+) | intracellular | 1.1.1.100 | MetaCyc_GH4K_1136_MONOMER | -
MNXR64074_i | H(+) + a cis,cis-delta21,39-3-oxo-C58:2-[acp] + NADPH <-> a cis,cis-delta21,39-3-hydroxyC58:2-[acp] + NADP(+) | intracellular | 1.1.1.100 | MetaCyc_GH4K_1136_MONOMER | -
MNXR64040_i | H(+) + a cis,cis-delta7,19-3-oxo-C38:2-[acp] + NADPH <-> a cis,cis-delta7,19-3-hydroxyC38:2-[acp] + NADP(+) | intracellular | 1.1.1.100 | MetaCyc_GH4K_1136_MONOMER | -
MNXR21510_i | H(+) + a 3-oxo-pimelyl-[acp] methyl ester + NADPH <-> a 3R-hydroxypimelyl-[acp] methyl ester + NADP(+) | intracellular | 1.1.1.100 | MetaCyc_GH4K_1136_MONOMER | -
MNXR64091_i | H(+) + a cis,cis-delta19,31-3-oxo-C50:2-[acp] + NADPH <-> a cis,cis-delta19,31-3-hydroxyC50:2-[acp] + NADP(+) | intracellular | 1.1.1.100 | MetaCyc_GH4K_1136_MONOMER | -
MNXR24442_i | NADPH + a 3-oxo-behenoyl-[acp] <-> NADP(+) + a (R)-3-hydroxybehenoyl-[acp] | intracellular | 1.1.1.100 | MetaCyc_GH4K_1136_MONOMER | -
MNXR24505_i | H2O + a trans-docos-2-enoyl-[acp] <-> a (R)-3-hydroxybehenoyl-[acp] | intracellular | 4.2.1.- | - | -
MNXR64024_i | H(+) + a cis,cis-delta5,23-3-oxo-C42:2-[acp] + NADPH <-> a cis,cis-delta5,23-3-hydroxyC42:2-[acp] + NADP(+) | intracellular | 1.1.1.100 | MetaCyc_GH4K_1136_MONOMER | -